One subsystem of 2702.442 (emmamglass/bacterialvaginosis_interactions), a genome-scale metabolic model of Gardnerella vaginalis: 60 reactions and 51 genes.
The model file names no subsystems; reactions are grouped by the subsystem or pathway that their identifiers have in BiGG, VMH, KEGG or MetaCyc, so a group may be only a fragment of its pathway.
Identifiers like mev:Metev_0772 are KEGG genes, often of other species, which seem to stand in for this genome's matching genes.

1. 2'-Deoxyguanosine 5'-diphosphate:oxidized-thioredoxin, EC 1.17.4.1
   GDP + trdrd ⇌ dGDP + H2O + trdox  (cytosol)
   Genes: mev:Metev_0772 or gvh:HMPREF9231_0189 or gva:HMPREF0424_0176

2. Dgmp Phosphotransferase, EC 2.7.4.12, 2.7.4.8
   ATP + H+ + dGMP ⇌ ADP + dGDP  (cytosol)
   Genes: gvg:HMPREF0421_20760

3. dATP:pyruvate O2-phosphotransferase, EC 2.7.1.40
   Phosphoenolpyruvate + H+ + dGDP ⇌ Pyruvate + dGTP  (cytosol)
   Genes: gvg:HMPREF0421_20976

4. GTP:pyruvate 2-O-phosphotransferase, EC 2.7.1.40
   GDP + Phosphoenolpyruvate + H+ ⇌ Pyruvate + GTP  (cytosol)
   Genes: gvg:HMPREF0421_20976

5. dATP:pyruvate 2-O-phosphotransferase, EC 2.7.1.40
   Phosphoenolpyruvate + H+ + dADP ⇌ dATP + Pyruvate  (cytosol)
   Genes: gvg:HMPREF0421_20976

6. 2'-Deoxyguanosine 5'-triphosphate diphosphohydrolase, EC 3.6.1.-, 3.6.1.19
   dGTP + H2O → PPi + 2 H+ + dGMP  (cytosol)
   Genes: cst:CLOST_0588 or gvg:HMPREF0421_20398

7. 2'-Deoxyguanosine 5'-monophosphate phosphohydrolase, EC 3.1.3.5
   dGMP + H2O → Deoxyguanosine + Phosphate  (cytosol)
   Genes: bih:BIP78_1623

8. dGTP triphosphohydrolase, EC 3.1.5.1
   H2O + dGTP ⇌ Triphosphate + Deoxyguanosine + H+  (cytosol)
   Genes: gvg:HMPREF0421_20910

9. 2'-Deoxyadenosine 5'-diphosphate:oxidized-thioredoxin, EC 1.17.4.1
   ADP + trdrd ⇌ dADP + H2O + trdox  (cytosol)
   Genes: mev:Metev_0772 or gvh:HMPREF9231_0189 or gva:HMPREF0424_0176

10. Atp:Damp Phosphotransferase, EC 2.7.4.11, 2.7.4.3
   ATP + H+ + dAMP ⇌ ADP + dADP  (cytosol)
   Genes: gvg:HMPREF0421_21262

11. 5'-Nucleotidase, EC 3.1.3.5
   H2O + AMP → Adenosine + Phosphate  (cytosol)
   Genes: bih:BIP78_1623

12. N-Ribosyladenine Ribohydrolase, EC 3.2.2.1, 3.2.2.7
   H2O + Adenosine ⇌ Adenine + beta-D-Ribofuranose  (cytosol)
   Genes: gvg:HMPREF0421_21146 or gvh:HMPREF9231_1032 or tta:Theth_1215

13. ADENPRIBOSYLTRAN-RXN, EC 2.4.2.7, 2.4.2.8
   PRPP + Adenine → PPi + AMP + H+  (cytosol)
   Genes: syf:Synpcc7942_2454 or gvg:HMPREF0421_20854 or gvg:HMPREF0421_20441

14. Amp Phosphoribohydrolase, EC 3.2.2.4
   H2O + AMP ⇌ alpha-D-Ribose 5-phosphate + Adenine  (cytosol)
   Genes: prag:EKN56_03970

15. Inosinase, EC 3.2.2.1, 3.2.2.2
   H2O + Inosine ⇌ HYXN + beta-D-Ribofuranose  (cytosol)
   Genes: gvg:HMPREF0421_21146 or gvh:HMPREF9231_1032 or tta:Theth_1215

16. Hypoxanthine Phosphoribosyltransferase, EC 2.4.2.8
   PRPP + HYXN → PPi + H+ + IMP  (cytosol)
   Genes: gvg:HMPREF0421_20441

17. 5'-AMP nucleotidase, EC 3.1.3.5, 3.1.3.99
   IMP + H2O ⇌ Inosine + Phosphate  (cytosol)
   Genes: bih:BIP78_1623

18. IMP dehydrogenase, EC 1.1.1.205
   H2O + NAD + IMP ⇌ NADH + H+ + XMP  (cytosol)
   Genes: gvg:HMPREF0421_20803 or gvg:HMPREF0421_20943

19. Xanthosine 5'-Phosphate Phosphohydrolase, EC 3.1.3.5
   XMP + H2O → Xanthosine + Phosphate  (cytosol)
   Genes: bih:BIP78_1623

20. RXN0-363, EC 3.2.2.1, 3.2.2.8
   H2O + Xanthosine ⇌ XAN + D-Ribose  (cytosol)
   Genes: gvg:HMPREF0421_21146 or gvh:HMPREF9231_1032 or tta:Theth_1215

21. Xmp:Pyrophosphate Phosphoribosyltransferase, EC 2.4.2.22, 2.4.2.8
   PRPP + XAN → PPi + H+ + XMP  (cytosol)
   Genes: gvh:HMPREF9231_0433 or gvg:HMPREF0421_20441

22. Gmp Synthetase, EC 6.3.4.1, 6.3.5.2
   ATP + NH3 + XMP → PPi + AMP + 3 H+ + GMP  (cytosol)
   Genes: gvh:HMPREF9231_0973

23. 5'-AMP nucleotidase, EC 3.1.3.5
   GMP + H2O ⇌ Guanosine + Phosphate  (cytosol)
   Genes: bih:BIP78_1623

24. Guanosine ribohydrolase, EC 3.2.2.1
   H2O + Guanosine ⇌ Guanine + beta-D-Ribofuranose  (cytosol)
   Genes: gvg:HMPREF0421_21146 or gvh:HMPREF9231_1032 or tta:Theth_1215

25. Diphosphate 5-Phospho-Alpha-D-Ribosyltransferase, EC 2.4.2.22, 2.4.2.7, 2.4.2.8
   PRPP + Guanine → PPi + H+ + GMP  (cytosol)
   Genes: syf:Synpcc7942_2454 or gvh:HMPREF9231_0433 or gvg:HMPREF0421_20854 or gvg:HMPREF0421_20441

26. Guanylate Kinase, EC 2.7.4.8
   ATP + H+ + GMP ⇌ ADP + GDP  (cytosol)
   Genes: gvg:HMPREF0421_20760

27. GMP synthase, EC 6.3.5.2
   H2O + ATP + L-Glutamine + XMP → PPi + AMP + L-Glutamate + 3 H+ + GMP  (cytosol)
   Genes: gvh:HMPREF9231_0973

28. ADENYLOSUCCINATE-SYNTHASE-RXN, EC 6.3.4.4
   GTP + L-Aspartate + IMP → Phosphate + GDP + 2 H+ + Adenylosuccinate  (cytosol)
   Genes: gvg:HMPREF0421_20055

29. 6-N-(1,2-dicarboxyethyl)AMP AMP-lyase, EC 4.3.2.2
   Adenylosuccinate ⇌ AMP + Fumarate  (cytosol)
   Genes: gvh:HMPREF9231_0908

30. 6-N-(1,2-Dicarboxyethyl)Amp Amp-Lyase, EC 4.3.2.2
   SAICAR ⇌ Fumarate + AICAR  (cytosol)
   Genes: gvh:HMPREF9231_0908

31. 10-Formyltetrahydrofolate:5'-phosphoribosyl-5-amino-4-, EC 2.1.2.3
   10-Formyltetrahydrofolate + AICAR ⇌ FAICAR + Tetrahydrofolate  (cytosol)
   Genes: gvh:HMPREF9231_0718

32. Phosphoribosylglycinamide Formyltransferase, EC 2.1.2.2
   10-Formyltetrahydrofolate + GAR ⇌ H+ + Tetrahydrofolate + N-Formyl-GAR  (cytosol)
   Genes: gvh:HMPREF9231_0696

33. Phosphoribosylformylglycinamidine Synthase, EC 6.3.5.3
   H2O + ATP + L-Glutamine + N-Formyl-GAR → ADP + Phosphate + L-Glutamate + H+ + 5'-Phosphoribosylformylglycinamidine  (cytosol)
   Genes: gvh:HMPREF9231_0694

34. Phosphoribosylformylglycinamidine Cyclo-Ligase, EC 6.3.3.1
   5'-Phosphoribosylformylglycinamidine + ATP ⇌ AIR + ADP + Phosphate + H+  (cytosol)
   Genes: gvh:HMPREF9231_0692 or ruk:A4V00_16220 or erm:EYR00_11420

35. 5-Amino-1-(5-Phospho-D-Ribosyl)Imidazole:Carbon-Dioxide Ligase (Adp-Forming), EC 6.3.4.18
   ATP + H2CO3 + AIR → 5-phosphoribosyl-5-carboxyaminoimidazole + ADP + Phosphate + 2 H+  (cytosol)
   Genes: gvg:HMPREF0421_20882

36. IMP 1,2-hydrolase (decyclizing), EC 2.1.2.3, 3.5.4.10
   FAICAR → H2O + IMP  (cytosol)
   Genes: gvh:HMPREF9231_0718

37. 2'-Deoxyadenosine 5'-monophosphate phosphohydrolase, EC 3.1.3.5
   dAMP + H2O → Deoxyadenosine + Phosphate  (cytosol)
   Genes: bih:BIP78_1623

38. 5-carboxyamino-1-(5-phospho-D-ribosyl)imidazole carboxymutase, EC 5.4.99.18
   5'-Phosphoribosyl-4-carboxy-5-aminoimidazole → 5-phosphoribosyl-5-carboxyaminoimidazole + H+  (cytosol)
   Genes: gvg:HMPREF0421_20883

39. Glutamine Ribosylpyrophosphate 5-Phosphate Amidotransferase, EC 2.4.2.14
   H2O + L-Glutamine + PRPP → 5-Phosphoribosylamine + PPi + L-Glutamate + H+  (cytosol)
   Genes: gvg:HMPREF0421_20875

40. Phosphoribosylglycinamide Synthetase, EC 6.3.4.13
   ATP + Glycine + 5-Phosphoribosylamine → GAR + ADP + Phosphate + H+  (cytosol)
   Genes: gvg:HMPREF0421_20877

41. Adenylate Cyclase, Nucleus, EC 4.6.1.1
   ATP → cAMP + PPi + H+  (cytosol)
   Genes: aba:Acid345_2395 or ter:Tery_3412 or arp:NIES39_A07050

42. Guanylate Cyclase, Nucleus, EC 4.6.1.1, 4.6.1.2
   GTP → cGMP + PPi + H+  (cytosol)
   Genes: aba:Acid345_2395 or ter:Tery_3412 or arp:NIES39_A07050

43. 1-(5'-Phosphoribosyl)-5-Amino-4-Imidazolecarboxamide:Pyrophosphate Phosphoribosyltransferase, EC 2.4.2.7
   5-Amino-4-imidazolecarboxyamide + PRPP → AICAR + PPi + H+  (cytosol)
   Genes: syf:Synpcc7942_2454 or gvg:HMPREF0421_20854

44. Adenylokinase, EC 2.7.4.3
   ATP + AMP + H+ ⇌ 2 ADP  (cytosol)
   Genes: gvg:HMPREF0421_21262

45. 2'-Deoxyinosine-5'-triphosphate pyrophosphohydrolase, EC 3.6.1.-, 3.6.1.19
   dITP + H2O → dIMP + PPi + 2 H+  (cytosol)
   Genes: cst:CLOST_0588 or gvg:HMPREF0421_20398

46. GTP diphosphohydrolase (diphosphate-forming), EC 3.6.1.19, 3.6.1.8
   H2O + GTP → PPi + 2 H+ + GMP  (cytosol)
   Genes: cst:CLOST_0588 or gvg:HMPREF0421_20398

47. Inosine 5'-triphosphate pyrophosphohydrolase, EC 3.6.1.-, 3.6.1.19, 3.6.1.8
   ITP + H2O → PPi + 2 H+ + IMP  (cytosol)
   Genes: cst:CLOST_0588 or gvg:HMPREF0421_20398

48. Sulfate Adenylyltransferase, EC 2.7.7.4
   APS + PPi → ATP + Sulfate  (cytosol)
   Genes: gak:X907_0578 or abq:ABAZ39_06030 or pmob:HG718_01310 or rpe:RPE_1761 or azt:TSH58p_03810

49. Adenylylsulfate Kinase, EC 2.7.1.25
   ATP + APS ⇌ 3-phosphoadenylylsulfate + ADP + H+  (cytosol)
   Genes: gak:X907_0578 or abq:ABAZ39_06030 or pmob:HG718_01310 or rpe:RPE_1761 or azt:TSH58p_03810

50. Gtp Diphosphokinase, EC 2.7.6.5
   ATP + GTP ⇌ AMP + 2 H+ + Guanosine 5'-triphosphate,3'-diphosphate  (cytosol)
   Genes: gvh:HMPREF9231_0300 or gvh:HMPREF9231_0928 or gvg:HMPREF0421_21112

51. Guanosine-5'-Triphosphate,3'-Diphosphate Pyrophosphatase, EC 3.6.1.11, 3.6.1.40
   Guanosine 5'-triphosphate,3'-diphosphate + H2O → Guanosine 3',5'-bis(diphosphate) + Phosphate + H+  (cytosol)
   Genes: gvg:HMPREF0421_20721

52. Guanosine-3',5'-bis(diphosphate) 3'-pyrophosphohydrolase, EC 3.1.7.2
   H2O + Guanosine 3',5'-bis(diphosphate) → PPi + GDP  (cytosol)
   Genes: gvh:HMPREF9231_0928

53. Phosphoribosylaminoimidazole-Succinocarboxamide Synthetase, EC 6.3.2.6
   ATP + L-Aspartate + 5'-Phosphoribosyl-4-carboxy-5-aminoimidazole → SAICAR + ADP + Phosphate + 2 H+  (cytosol)
   Genes: gvh:HMPREF9231_0695

54. 3.6.4.9-RXN, EC 3.6.1.15, 3.6.1.3, 3.6.1.5
   H2O + ATP → ADP + Phosphate + H+  (cytosol)
   Genes: cben:EG339_12470 or cmq:B840_02390 or cki:Calkr_2296

55. APS:ATP adenylyltransferase, EC 2.7.7.53
   ATP + APS → AppppA + Sulfate + H+  (cytosol)
   Genes: cef:CE0265

56. P1,P4-Bis(5'-Adenosyl)-Tetraphosphate Adenylohydrolase, EC 3.6.1.17, 3.6.1.61
   H2O + AppppA ⇌ ATP + AMP + H+  (cytosol)
   Genes: pas:Pars_2202

57. ADP:ATP adenylyltransferase, EC 2.7.7.53
   ATP + ADP → Phosphate + H+ + AppppA  (cytosol)
   Genes: cef:CE0265

58. P1,P4-Bis(5'-nucleosyl)-tetraphosphate nucleotidohydrolase, EC 3.6.1.17
   XppppX + H2O → H+ + XMP + XTP  (cytosol)
   Genes: pas:Pars_2202

59. XTP pyrophosphohydrolase, EC 3.6.1.-, 3.6.1.19, 3.6.1.66
   XTP + H2O → PPi + 2 H+ + XMP  (cytosol)
   Genes: cst:CLOST_0588 or gvg:HMPREF0421_20398

60. Bis(5'-Nucleosyl)-Tetraphosphatase (Asymmetrical), EC 3.6.1.17
   GppppG + H2O → GTP + H+ + GMP  (cytosol)
   Genes: pas:Pars_2202

Genes: gvg:HMPREF0421_20721, mev:Metev_0772, gvh:HMPREF9231_0189, gva:HMPREF0424_0176, bih:BIP78_1623, gvg:HMPREF0421_20883, gvg:HMPREF0421_20875, aba:Acid345_2395, ter:Tery_3412, arp:NIES39_A07050, syf:Synpcc7942_2454, gvg:HMPREF0421_20854, gvg:HMPREF0421_20441, gvh:HMPREF9231_0433, gvg:HMPREF0421_21262, cst:CLOST_0588, gvg:HMPREF0421_20398, gvg:HMPREF0421_21146, gvh:HMPREF9231_1032, tta:Theth_1215, gak:X907_0578, abq:ABAZ39_06030, pmob:HG718_01310, rpe:RPE_1761, azt:TSH58p_03810, gvh:HMPREF9231_0300, gvh:HMPREF9231_0928, gvg:HMPREF0421_21112, gvh:HMPREF9231_0692, ruk:A4V00_16220, erm:EYR00_11420, gvg:HMPREF0421_20760, gvg:HMPREF0421_20976, gvg:HMPREF0421_20877, gvh:HMPREF9231_0695, cben:EG339_12470, cmq:B840_02390, cki:Calkr_2296, gvg:HMPREF0421_20882, gvg:HMPREF0421_20803, gvg:HMPREF0421_20943, gvg:HMPREF0421_20910, cef:CE0265, gvh:HMPREF9231_0718, prag:EKN56_03970, pas:Pars_2202, gvh:HMPREF9231_0973, gvh:HMPREF9231_0908, gvg:HMPREF0421_20055, gvh:HMPREF9231_0696, gvh:HMPREF9231_0694

Subsystem: Purine metabolism